A KEGG organism pathway
Organism: Faecalibacterium prausnitzii L2-6 (Prokaryotes > Bacteria > Clostridia > Faecalibacterium)
Genes are placed on KEGG's reference pathway by orthology. The organism may not use every step.

Reactions
L-Aspartate => 4-Phospho-L-aspartate. ATP + L-Aspartate <=> ADP + 4-Phospho-L-aspartate (R00480, EC 2.7.2.4). Catalysed by aspartate kinase: FP2_05710.
Pyruvate + L-Aspartate 4-semialdehyde => (2S,4S)-4-Hydroxy-2,3,4,5-tetrahydrodipicolinate. L-Aspartate 4-semialdehyde + Pyruvate <=> (2S,4S)-4-Hydroxy-2,3,4,5-tetrahydrodipicolinate + H2O (R10147, EC 4.3.3.7). Catalysed by 4-hydroxy-tetrahydrodipicolinate synthase: FP2_07860.
(2S,4S)-4-Hydroxy-2,3,4,5-tetrahydrodipicolinate => 2,3,4,5-Tetrahydrodipicolinate. 2,3,4,5-Tetrahydrodipicolinate + NAD+ + H2O <=> (2S,4S)-4-Hydroxy-2,3,4,5-tetrahydrodipicolinate + NADH + H+ (R04198, EC 1.17.1.8). Catalysed by 4-hydroxy-tetrahydrodipicolinate reductase: FP2_07850.
(2S,4S)-4-Hydroxy-2,3,4,5-tetrahydrodipicolinate => 2,3,4,5-Tetrahydrodipicolinate. 2,3,4,5-Tetrahydrodipicolinate + NADP+ + H2O <=> (2S,4S)-4-Hydroxy-2,3,4,5-tetrahydrodipicolinate + NADPH + H+ (R04199, EC 1.17.1.8). Catalysed by 4-hydroxy-tetrahydrodipicolinate reductase: FP2_07850.
(S)-4-Hydroxymandelate => 4-Hydroxyphenylglyoxylate. (S)-4-Hydroxymandelate + Oxygen <=> 4-Hydroxyphenylglyoxylate + Hydrogen peroxide (R06633, EC 1.1.3.46). Catalysed by 4-hydroxymandelate oxidase: FP2_21160.

Other genes on the map
FP2_07870: aspartate semialdehyde dehydrogenase [K00133; EC 1.2.1.11]

Name of this pathway: Monobactam biosynthesis - Faecalibacterium prausnitzii L2-6
KEGG pathway fpr00261
Class: Metabolism > Biosynthesis of other secondary metabolites
